Thiamine metabolism in Streptococcus mitis bv 2 str SK95
Subsystem of AGORA2 Streptococcus mitis bv 2 str SK95, a genome-scale metabolic model of Streptococcus mitis bv 2 str SK95, version 2.01. It holds 4 reactions and 9 genes.

1. thiazole phosphate synthesis
   ATP + L-cysteine + 1-deoxy-D-xylulose 5-phosphate + L-tyrosine -> 4-Hydroxy-benzyl alcohol + 4-Methyl-5-(2-phosphoethyl)-thiazole + L-alanine + AMP + CO2 + H2O + H+ + Diphosphate  (cytosol)
   Genes: (WP_000887690.1 or WP_000863527.1 or WP_000639645.1 or HMPREF9965_RS09000) and unknown genes

2. Thiamin Pyrophosphokinase (Ec 2.7.6.2)
   ATP + Thiamin -> AMP + H+ + Thiamine diphosphate  (cytosol)
   Genes: HMPREF9965_RS07845

3. thiaminase, EC 3.5.99.2
   H2O + Thiamin -> 4-Amino-5-hydroxymethyl-2-methylpyrimidine + 4-Methyl-5-(2-hydroxyethyl)-thiazole + H+  (cytosol)
   Genes: HMPREF9965_RS05920 or WP_000864605.1

4. thiamine-phosphate kinase, EC 2.7.4.16
   ATP + Thiamin monophosphate -> ADP + Thiamine diphosphate  (cytosol)
   Genes: HMPREF9965_RS04740 or WP_000562394.1